One subsystem of SRR9205555.asm1 (Gibbons-Lab/2021_microbiome_course_data), a genome-scale metabolic model of an organism or community that the file does not name: 5 reactions and 5 genes.
The model file names no subsystems; reactions are grouped by the subsystem or pathway that their identifiers have in BiGG, VMH, KEGG or MetaCyc, so a group may be only a fragment of its pathway.

1. Malic enzyme (NAD), EC 1.1.1.38, 1.1.1.39
   L-Malate + NAD+ => CO2 + NADH + Pyruvate  (cytosol)
   Genes: k141_93_52

2. Malic enzyme (NADP), EC 1.1.1.40
   L-Malate + NADP+ => CO2 + NADPH + Pyruvate  (cytosol)
   Genes: k141_93_52

3. Inorganic diphosphatase, EC 3.6.1.1
   H2O + Diphosphate => H+ + 2 Phosphate  (cytosol)
   Genes: k141_150_38 or k141_413_75 or k141_77_108

4. Inorganic triphosphatase, EC 3.6.1.25
   H2O + Inorganic triphosphate => H+ + Phosphate + Diphosphate  (cytosol)
   Genes: k141_77_108

5. Phosphoenolpyruvate carboxykinase, EC 4.1.1.49
   ATP + Oxaloacetate => ADP + CO2 + Phosphoenolpyruvate  (cytosol)
   Genes: k141_480_108

Genes: k141_93_52, k141_150_38, k141_413_75, k141_77_108, k141_480_108

Subsystem: Anaplerotic Reactions